Reactions with no subsystem in Rhizobium etli (strain CIAT 652) (part 6 of 8)
Subsystem of Path2Models BMID000000142010, a genome-scale metabolic model of Rhizobium etli (strain CIAT 652). It holds 977 reactions and 851 genes.

- H2O + guanosine <=> aldehydo-D-ribose + guanine in the intracellular. MNXR24172_i (EC 3.2.2.1), encoded by MetaCyc_GH4T_405_MONOMER.
- H2O + purine ribonucleoside <=> aldehydo-D-ribose + purine nucleobase in the intracellular. MNXR37246_i (EC 3.2.2.1), encoded by MetaCyc_GH4T_2587_MONOMER or MetaCyc_GH4T_3662_MONOMER or MetaCyc_GH4T_405_MONOMER.
- H2O + xanthosine <=> aldehydo-D-ribose + 9H-xanthine in the intracellular. MNXR24171_i (EC 3.2.2.1), encoded by MetaCyc_GH4T_2587_MONOMER or MetaCyc_GH4T_3662_MONOMER or MetaCyc_GH4T_405_MONOMER.
- 2 H(+) + NADH(2-) + urate <=> 9H-xanthine + H2O + NAD(+) in the intracellular. MNXR26379_i (EC 1.17.1.4), encoded by MetaCyc_GH4T_3284_MONOMER or MetaCyc_GH4T_3282_MONOMER or MetaCyc_GH4T_3283_MONOMER.
- H(+) + NADH(2-) + a [2-oxoglutarate dehydrogenase E2 protein] N6-lipoyl-L-lysine <=> a [2-oxoglutarate dehydrogenase E2 protein] N6-dihydrolipoyl-L-lysine + NAD(+) in the intracellular. MNXR22917_i (EC 1.8.1.4), no gene assigned.
- H(+) + NADH(2-) + 2-methylbutanal <=> 2-methylbutan-1-ol + NAD(+) in the intracellular. MNXR22908_i (EC 1.1.1.1), encoded by MetaCyc_GH4T_5445_MONOMER or MetaCyc_GH4T_4721_MONOMER or MetaCyc_GH4T_5002_MONOMER or MetaCyc_GH4T_2312_MONOMER or MetaCyc_GH4T_2336_MONOMER or MetaCyc_GH4T_3035_MONOMER or MetaCyc_GH4T_5533_MONOMER or MetaCyc_GH4T_1279_MONOMER or MetaCyc_GH4T_2575_MONOMER or MetaCyc_GH4T_3527_MONOMER.
- H(+) + NADH(2-) + (5-hydroxyindol-3-yl)acetaldehyde <=> NAD(+) + 5-hydroxytryptophol in the intracellular. MNXR21032_i (EC 1.1.1.1), encoded by MetaCyc_GH4T_5445_MONOMER or MetaCyc_GH4T_4721_MONOMER or MetaCyc_GH4T_5002_MONOMER or MetaCyc_GH4T_2312_MONOMER or MetaCyc_GH4T_2336_MONOMER or MetaCyc_GH4T_3035_MONOMER or MetaCyc_GH4T_5533_MONOMER or MetaCyc_GH4T_1279_MONOMER or MetaCyc_GH4T_2575_MONOMER or MetaCyc_GH4T_3527_MONOMER.
- 2 H2O + L-1-piperideine-6-carboxylate + NAD(+) <=> H(+) + NADH(2-) + L-2-aminoadipate in the intracellular. MNXR23091_i (EC 1.2.1.-), encoded by MetaCyc_GH4T_4342_MONOMER.
- H(+) + NADH(2-) + isobutyraldehyde <=> isobutanol + NAD(+) in the intracellular. MNXR22890_i (EC 1.1.1.1), encoded by MetaCyc_GH4T_5445_MONOMER or MetaCyc_GH4T_4721_MONOMER or MetaCyc_GH4T_5002_MONOMER or MetaCyc_GH4T_2312_MONOMER or MetaCyc_GH4T_2336_MONOMER or MetaCyc_GH4T_3035_MONOMER or MetaCyc_GH4T_5533_MONOMER or MetaCyc_GH4T_1279_MONOMER or MetaCyc_GH4T_2575_MONOMER or MetaCyc_GH4T_3527_MONOMER.
- (S)-carnitine + NAD(+) <=> H(+) + NADH(2-) + 3-dehydrocarnitine in the intracellular. (S)-Carnitine:NAD+ oxidoreductase (EC 1.1.1.254), no gene assigned.
- H(+) + 3-dehydrocarnitine <=> CO(2) + trimethylaminoacetone in the intracellular. MNXR22716_i, no gene assigned.
- 9 H(+) + CO(2) + betaine <=> trimethylaminoacetone + 3 H2O in the intracellular. MNXR22717_i, no gene assigned.
- 2 H(+) + urea-1-carboxylate + ADP + phosphate <=> urea + CO(2) + H2O + ATP in the intracellular. MNXR11510_i (EC 6.3.4.6), encoded by MetaCyc_GH4T_4521_MONOMER.
- glycine + a [glycine-cleavage complex H protein] N6-lipoyl-L-lysine <=> a [glycine-cleavage complex H protein] N6-aminomethyldihydrolipoyl-L-lysine + CO(2) in the intracellular. MNXR20389_i (EC 1.4.4.2), encoded by MetaCyc_GH4T_2351_MONOMER.
- H(+) + 2-carboxyl-cerotoyl-CoA <=> hexacosanoyl-CoA + CO(2) in the intracellular. MNXR64061_i (EC 6.4.1.3), encoded by MetaCyc_GH4T_2335_MONOMER or MetaCyc_GH4T_2340_MONOMER.
- H(+) + (3E)-5-oxopent-3-ene-1,2,5-tricarboxylate <=> CO(2) + 2-oxohept-3-enedioate in the intracellular. MNXR7076_i (EC 4.1.1.68), no gene assigned.
- 2-oxohept-3-enedioate <=> 2-oxohept-3-enedioate in the intracellular. MNXR15570_i (EC 5.3.3.-), encoded by MetaCyc_GH4T_17_MONOMER.
- 3 H(+) + 4-coumaroyl-CoA + 3 malonyl-CoA <=> 4 CoA + 2',4,4',6'-tetrahydroxychalcone + 3 CO(2) in the intracellular. MNXR62047_i (EC 2.3.1.74), encoded by MetaCyc_GH4T_5450_MONOMER or MetaCyc_GH4T_822_MONOMER.
- H(+) + a 2(R)-hydroperoxy fatty acid <=> CO(2) + H2O + fatty aldehyde in the intracellular. MNXR63219_i, no gene assigned.
- H(+) + pyruvate + a [pyruvate dehydrogenase E2 protein] N6-lipoyl-L-lysine <=> CO(2) + a [pyruvate dehydrogenase E2 protein] N6-S-acetyldihydrolipoyl-L-lysine in the intracellular. MNXR24112_i (EC 1.2.4.1), encoded by MetaCyc_GH4T_2029_MONOMER or MetaCyc_GH4T_2030_MONOMER.
- Thiamine diphosphate + a [pyruvate dehydrogenase E2 protein] N6-S-acetyldihydrolipoyl-L-lysine <=> a [pyruvate dehydrogenase E2 protein] N6-lipoyl-L-lysine + 2-Hydroxyethyl-ThPP in the intracellular. MNXR62612_i, encoded by MetaCyc_GH4T_2029_MONOMER or MetaCyc_GH4T_2030_MONOMER.
- pyruvate + 2-Hydroxyethyl-ThPP <=> H(+) + 2-acetyllactate + Thiamine diphosphate in the intracellular. 2-Acetolactate pyruvate-lyase (carboxylating) (EC 2.2.1.6), encoded by RHECIAT_CH0002929 or RHECIAT_CH0002930 or RHECIAT_CH0003030 or RHECIAT_PC0000467 or RHECIAT_PC0000803.
- H(+) + AMP + Thiamine diphosphate <=> ATP + thiamine(1+) in the intracellular. MNXR57101_i (EC 2.7.6.2), encoded by MetaCyc_GH4T_4318_MONOMER.
- H2O + thiamine(1+) monophosphate(2-) <=> thiamine(1+) + phosphate in the intracellular. MNXR5047_i (EC 3.1.3.2), encoded by MetaCyc_GH4T_5878_MONOMER.
- H(+) + H(+) + 3-ureido-isobutyrate + H2O <=> CO(2) + NH4(+) + (R)-3-aminoisobutyric acid zwitterion in the intracellular. MNXR55115_i (EC 3.5.1.6), encoded by MetaCyc_GH4T_3532_MONOMER.
- H(+) + glycine + succinyl-CoA <=> CoA + CO(2) + 5-aminolevulinate in the intracellular. MNXR61836_i (EC 2.3.1.37), encoded by MetaCyc_GH4T_4126_MONOMER.
- (S)-3-methyl-2-oxovalerate + an [apo BCAA dehydrogenase E2 protein] N6-lipoyl-L-lysine <=> [lipoamide acyltransferase] N6-S-[2-methylbutanoyl]dihydrolipoyl-L-lysine + CO(2) in the intracellular. MNXR20554_i (EC 1.2.4.4), no gene assigned.
- 2-methylbutanoyl-CoA + an [apo BCAA dehydrogenase E2 protein] N6-dihydrolipoyl-L-lysine <=> [lipoamide acyltransferase] N6-S-[2-methylbutanoyl]dihydrolipoyl-L-lysine + CoA in the intracellular. MNXR37192_i (EC 2.3.1.168), no gene assigned.
- CoA + (S)-3-methyl-2-oxovalerate + NAD(+) <=> NADH(2-) + CO(2) + 2-methylbutanoyl-CoA in the intracellular. (S)-3-methyl-2-oxopentanoate:NAD+ 2-oxidoreductase (CoA-methylbutanoylating) (EC 1.2.1.-, 1.2.1.25), encoded by MetaCyc_GH4T_4163_MONOMER.
- a 3-oxo-petroslinoyl-[acp] + CO(2) + holo-[acyl-carrier protein] <=> a Δ4-hexadecenoyl-[acp] + a malonyl-[acp] in the intracellular. MNXR37790_i, no gene assigned.
- a 3-oxo-glutaryl-[acp] methyl ester + CoA + CO(2) <=> a malonyl-[acp] + malonyl-CoA methyl ester in the intracellular. MNXR62388_i (EC 2.3.1.180), encoded by MetaCyc_GH4T_1602_MONOMER.
- CoA + CO(2) + an acetoacetyl-[acp] <=> acetyl-CoA(4-) + a malonyl-[acp] in the intracellular. MNXR19386_i (EC 2.3.1.180), encoded by MetaCyc_GH4T_1602_MONOMER.
- H2O + 3-[(3aS,4S,5R,7aS)-5-hydroxy-7a-methyl-1-oxo-octahydro-1H-inden-4-yl]-3-oxopropanoyl-CoA <=> H(+) + 3-[(3aS,4S,5R,7aS)-5-hydroxy-7a-methyl-1-oxo-octahydro-1H-indene-4-carboxylate + acetyl-CoA(4-) in the intracellular. MNXR22346_i (EC 3.1.2.-), no gene assigned.
- CO(2) + Cl(-) + protoanemonin <=> (2-chloro-5-oxo-2,5-dihydro-2-furyl)acetate in the intracellular. MNXR24053_i, no gene assigned.
- H2O + (2-chloro-5-oxo-2,5-dihydro-2-furyl)acetate <=> 2 H(+) + Cl(-) + maleylacetate in the intracellular. MNXR13050_i, no gene assigned.
- 2 H2O + chloride salt <=> H(+) + hydrogen peroxide + A + Cl(-) in the intracellular. chloride:hydrogen-peroxide oxidoreductase (EC 1.11.1.10, 1.11.1.-), encoded by MetaCyc_GH4T_4493_MONOMER or MetaCyc_GH4T_2683_MONOMER.
- H2O + beta-D-mannoside <=> beta-D-mannose + A in the intracellular. MNXR61703_i (EC 3.2.1.25), encoded by MetaCyc_GH4T_551_MONOMER or MetaCyc_GH4T_2559_MONOMER or MetaCyc_GH4T_4334_MONOMER.
- A + alpha-D-galactose <=> H2O + alpha-D-galactoside in the intracellular. MNXR62547_i (EC 3.2.1.22), encoded by MetaCyc_GH4T_5884_MONOMER or MetaCyc_GH4T_5889_MONOMER.
- A + alpha-D-mannose <=> H2O + alpha-D-mannoside in the intracellular. MNXR61702_i (EC 3.2.1.24), encoded by MetaCyc_GH4T_5127_MONOMER.
- an N-acetyl-β-D-hexosaminide + H2O <=> an N-acetyl-β-D-hexosamine + A in the intracellular. MNXR61712_i (EC 3.2.1.52), encoded by MetaCyc_GH4T_6051_MONOMER or MetaCyc_GH4T_6101_MONOMER or MetaCyc_GH4T_1905_MONOMER or MetaCyc_GH4T_3959_MONOMER.
- H(+) + 3-methyl-2-oxobutanoate <=> CO(2) + isobutyraldehyde in the intracellular. MNXR22886_i (EC 4.1.1.72), no gene assigned.
- CO(2) + succinate(2-) + 2-hydroxyphytanoyl-CoA(4-) <=> 2-oxoglutarate + dioxygen + phytanoyl-CoA(4-) in the intracellular. phytanoyl-CoA, 2-oxoglutarate:oxygen oxidoreductase (2-hydroxylating) (EC 1.14.11.18), encoded by MetaCyc_GH4T_2721_MONOMER.
- 2-oxoglutarate + aromatic amino acid <=> L-glutamate + an aromatic oxo-acid in the intracellular. MNXR61606_i (EC 2.6.1.57), encoded by MetaCyc_GH4T_4884_MONOMER.
- ATP + an N10-formyl-tetrahydrofolate + L-glutamate <=> ADP + an N10-formyl-tetrahydrofolate + phosphate in the intracellular. MNXR37110_i (EC 6.3.2.17), no gene assigned.
- a 5,10-methylene-tetrahydrofolate + ATP + L-glutamate <=> a 5,10-methylene-tetrahydrofolate + ADP + phosphate in the intracellular. MNXR37935_i (EC 6.3.2.17), no gene assigned.
- 2-oxoglutarate + L-lysinium(1+) <=> allysine zwitterion + L-glutamate in the intracellular. L-Lysine:2-oxoglutarate 6-aminotransferase (EC 2.6.1.36), no gene assigned.
- H(+) + 2-iminoacetate + hydrogen peroxide <=> glycine + dioxygen in the intracellular. MNXR22261_i (EC 1.4.3.19), encoded by MetaCyc_GH4T_4664_MONOMER.
- H2O + 4-hydroxy-2-nonenal-[Cys-Gly] conjugate <=> glycine + 4-hydroxy-2-nonenal-[L-Cys] conjugate in the intracellular. MNXR63160_i (EC 3.4.11.2), encoded by MetaCyc_GH4T_1392_MONOMER.
- S-alkyl-L-cysteine + glycine <=> a [Cys-Gly]-S-conjugate + H2O in the intracellular. MNXR36124_i (EC 3.4.11.2), encoded by MetaCyc_GH4T_1392_MONOMER.
- H(+) + H2O + (3,4-dihydroxyphenyl)acetate + FAD <=> H(+) + FADH2 + dioxygen + 4-hydroxyphenylacetate in the intracellular. MNXR63548_i (EC 1.14.14.9), encoded by MetaCyc_GH4T_5538_MONOMER or MetaCyc_GH4T_2377_MONOMER.
- H2O + S-sulfanylglutathionate(1-) + dioxygen <=> H(+) + glutathione + HSO(3)(-) in the intracellular. S-sulfanylglutathione:oxygen oxidoreductase (EC 1.13.11.18), no gene assigned.
- 2 glutathione + an oxidized glutaredoxin <=> glutathione disulfide(2-) + a reduced glutaredoxin in the intracellular. MNXR20655_i (EC 1.8.4.-), no gene assigned.
- H2O + arsenite(1-) + an oxidized glutaredoxin <=> a reduced glutaredoxin + arsenate(2-) in the intracellular. MNXR24028_i (EC 1.20.4.1), encoded by MetaCyc_GH4T_321_MONOMER or MetaCyc_GH4T_658_MONOMER or MetaCyc_GH4T_2622_MONOMER.
- purine ribonucleoside + arsenate(2-) <=> ribose-1-arsenate + purine nucleobase in the intracellular. MNXR37677_i (EC 2.4.2.1), encoded by MetaCyc_GH4T_237_MONOMER.
- a purine 2'-deoxyribonucleoside: + phosphate <=> purine nucleobase + 2-deoxy-alpha-D-ribose 1-phosphate(2-) in the intracellular. RXN-14029, encoded by MetaCyc_GH4T_237_MONOMER.
- purine ribonucleoside + phosphate <=> alpha-D-ribose 1-phosphate(2-) + purine nucleobase in the intracellular. MNXR37237_i (EC 2.4.2.1), encoded by MetaCyc_GH4T_237_MONOMER.
- H(+) + ADP + alpha-D-ribose 1,5-bisphosphate <=> alpha-D-ribose 1-phosphate(2-) + ATP in the intracellular. MNXR55873_i, no gene assigned.
- H(+) + HSO(3)(-) <=> HSO(3)(-) in the intracellular. MNXR23192_i, no gene assigned.
- H(+) + 2 H(+) + 2 Fe(2+) + sulfate <=> 2 Fe(3+) + H2O + HSO(3)(-) in the intracellular. MNXR20355_i, encoded by MetaCyc_GH4T_3124_MONOMER.
- 3 H2O + [DsrC] persulfide <=> HSO(3)(-) + a DsrC protein with an intramolecular disulfide bond in the intracellular. MNXR21811_i (EC 1.8.99.1), no gene assigned.
- a DsrC protein with an intramolecular disulfide bond <=> a DsrC sulfur carrier protein in the intracellular. MNXR21792_i, no gene assigned.
- a DsrEFH complex + [DsrC] persulfide <=> [DsrEFH complex] persulfide + a DsrC sulfur carrier protein in the intracellular. MNXR21810_i, no gene assigned.
- a DsrEFH complex + a perthiol <=> [DsrEFH complex] persulfide + holo-[acyl-carrier protein] in the intracellular. MNXR37480_i, no gene assigned.
- H2O + a stearoyl-[acp] <=> H(+) + stearate + holo-[acyl-carrier protein] in the intracellular. MNXR63775_i (EC 3.1.2.14), no gene assigned.
- 1-palmitoyl-sn-glycerol 3-phosphate + a palmitoyl-[acp] <=> dipalmitoyl phosphatidate + holo-[acyl-carrier protein] in the intracellular. MNXR38007_i (EC 2.3.1.51), encoded by MetaCyc_GH4T_4635_MONOMER or MetaCyc_GH4T_4075_MONOMER.
- (KDO)2-(palmitoleoyl-myristoyl)-lipid A + holo-[acyl-carrier protein] <=> a myristoyl-[acp] + (KDO)2-(palmitoleoyl)-lipid IVA in the intracellular. MNXR37202_i (EC 2.3.1.-), no gene assigned.
- H(+) + NADH(2-) + a trans tetradec-2-enoyl-[acp] <=> a myristoyl-[acp] + NAD(+) in the intracellular. MNXR23953_i (EC 1.3.1.9), encoded by MetaCyc_GH4T_145_MONOMER or MetaCyc_GH4T_1034_MONOMER.
- holo-[acyl-carrier protein] + Kdo2-lipid A(6-) <=> (KDO)2-(lauroyl)-lipid IVA + a myristoyl-[acp] in the intracellular. MNXR37201_i (EC 2.3.1.-), no gene assigned.
- H(+) + NADH(2-) + 3-indoleglycolaldehyde <=> NAD(+) + indole-3-glycol in the intracellular. MNXR22689_i (EC 1.1.1.1), encoded by MetaCyc_GH4T_5445_MONOMER or MetaCyc_GH4T_4721_MONOMER or MetaCyc_GH4T_5002_MONOMER or MetaCyc_GH4T_2312_MONOMER or MetaCyc_GH4T_2336_MONOMER or MetaCyc_GH4T_3035_MONOMER or MetaCyc_GH4T_5533_MONOMER or MetaCyc_GH4T_1279_MONOMER or MetaCyc_GH4T_2575_MONOMER or MetaCyc_GH4T_3527_MONOMER.
- phytol + NAD(+) <=> phytenal: C20H38O + NADH(2-) + H(+) in the intracellular. RXN66-478, encoded by MetaCyc_GH4T_5445_MONOMER or MetaCyc_GH4T_4721_MONOMER or MetaCyc_GH4T_5002_MONOMER or MetaCyc_GH4T_2312_MONOMER or MetaCyc_GH4T_2336_MONOMER or MetaCyc_GH4T_3035_MONOMER.
- H(+) + NADH(2-) + a trans-octadec-2-enoyl-[acp] <=> a stearoyl-[acp] + NAD(+) in the intracellular. MNXR23934_i (EC 1.3.1.9), encoded by MetaCyc_GH4T_145_MONOMER or MetaCyc_GH4T_1034_MONOMER.
- H(+) + NADH(2-) + ketone <=> a secondary alcohol + NAD(+) in the intracellular. Secondary_alcohol:NAD+ oxidoreductase (EC 1.1.1.1, 1.1.1.-), encoded by MetaCyc_GH4T_5445_MONOMER or MetaCyc_GH4T_4721_MONOMER or MetaCyc_GH4T_5002_MONOMER or MetaCyc_GH4T_2312_MONOMER or MetaCyc_GH4T_2336_MONOMER or MetaCyc_GH4T_3035_MONOMER or MetaCyc_GH4T_5533_MONOMER or MetaCyc_GH4T_1279_MONOMER or MetaCyc_GH4T_2575_MONOMER or MetaCyc_GH4T_3527_MONOMER.
- H(+) + NADH(2-) + 3-methylthiopropanal <=> 3-methylthiopropanol + NAD(+) in the intracellular. MNXR22914_i (EC 1.1.1.1), encoded by MetaCyc_GH4T_5445_MONOMER or MetaCyc_GH4T_4721_MONOMER or MetaCyc_GH4T_5002_MONOMER or MetaCyc_GH4T_2312_MONOMER or MetaCyc_GH4T_2336_MONOMER or MetaCyc_GH4T_3035_MONOMER or MetaCyc_GH4T_5533_MONOMER or MetaCyc_GH4T_1279_MONOMER or MetaCyc_GH4T_2575_MONOMER or MetaCyc_GH4T_3527_MONOMER.
- H(+) + NADH(2-) + a trans hex-2-enoyl-[acp] <=> a hexanoyl-[acp] + NAD(+) in the intracellular. MNXR23949_i (EC 1.3.1.9), no gene assigned.
- H(+) + NADH(2-) + 3-methoxy-4-hydroxyphenylglycolaldehyde <=> 3-methoxy-4-hydroxyphenylglycol + NAD(+) in the intracellular. MNXR21100_i (EC 1.1.1.1), encoded by MetaCyc_GH4T_5445_MONOMER or MetaCyc_GH4T_4721_MONOMER or MetaCyc_GH4T_5002_MONOMER or MetaCyc_GH4T_2312_MONOMER or MetaCyc_GH4T_2336_MONOMER or MetaCyc_GH4T_3035_MONOMER or MetaCyc_GH4T_5533_MONOMER or MetaCyc_GH4T_1279_MONOMER or MetaCyc_GH4T_2575_MONOMER or MetaCyc_GH4T_3527_MONOMER.
- H(+) + NADH(2-) + a trans dodec-2-enoyl-[acp] <=> a dodecanoyl-[acp] + NAD(+) in the intracellular. MNXR23952_i (EC 1.3.1.9), no gene assigned.
- H(+) + NADH(2-) + a trans-Δ2-decenoyl-[acp] <=> a decanoyl-[acp] + NAD(+) in the intracellular. MNXR23951_i (EC 1.3.1.9), no gene assigned.
- H(+) + NADH(2-) + a trans hexadecenoyl-[acp] <=> a palmitoyl-[acp] + NAD(+) in the intracellular. MNXR23954_i (EC 1.3.1.9), no gene assigned.
- H2O + a palmitoyl-[acp] <=> H(+) + palmitate + holo-[acyl-carrier protein] in the intracellular. MNXR37887_i (EC 3.1.2.14), no gene assigned.
- (KDO)2-(palmitoleoyl)-lipid IVA + holo-[acyl-carrier protein] <=> a palmitoleoyl-[acp] + (KDO)2-lipid IVA in the intracellular. MNXR37224_i (EC 2.3.1.-), no gene assigned.
- intracellular S0 + holo-[acyl-carrier protein] <=> a perthiol + intracellular S0 in the intracellular. MNXR37479_i, no gene assigned.
- H(+) + NADH(2-) + a trans-2-enoyl-[acyl-carrier protein] <=> NAD(+) + acyl-[acyl-carrier protein] in the intracellular. acyl-[acyl-carrier-protein]:NAD+ oxidoreductase (EC 1.3.1.9), encoded by MetaCyc_GH4T_145_MONOMER or MetaCyc_GH4T_1034_MONOMER.
- H(+) + NADH(2-) + 2-methylacetoacetyl-CoA(4-) <=> 2-methyl-3-hydroxybutyryl-CoA + NAD(+) in the intracellular. MNXR61443_i (EC 1.1.1.178), encoded by MetaCyc_GH4T_4306_MONOMER.
- H2O + 2-methylbut-2-enoyl-CoA <=> 2-methyl-3-hydroxybutyryl-CoA in the intracellular. MNXR64201_i (EC 4.2.1.17), encoded by MetaCyc_GH4T_632_MONOMER or MetaCyc_GH4T_3191_MONOMER or MetaCyc_GH4T_3192_MONOMER or MetaCyc_GH4T_5339_MONOMER or MetaCyc_GH4T_394_MONOMER or MetaCyc_GH4T_644_MONOMER or MetaCyc_GH4T_997_MONOMER or MetaCyc_GH4T_1641_MONOMER or MetaCyc_GH4T_1795_MONOMER.
- H(+) + NADH(2-) + a D-threo-aldono-1,5-lactone <=> a D-threo-aldose + NAD(+) in the intracellular. MNXR20269_i (EC 1.1.1.122), encoded by MetaCyc_GH4T_5019_MONOMER or MetaCyc_GH4T_565_MONOMER.
- H(+) + NADH(2-) + 2D-2,3,5/4,6-pentahydroxycyclohexanone <=> myo-inositol + NAD(+) in the intracellular. MNXR37199_i (EC 1.1.1.18), encoded by MetaCyc_GH4T_4816_MONOMER or MetaCyc_GH4T_3500_MONOMER or MetaCyc_GH4T_5119_MONOMER or MetaCyc_GH4T_3390_MONOMER.
- H2O + myo-inositol monophosphate <=> myo-inositol + phosphate in the intracellular. MNXR37344_i (EC 3.1.3.25), encoded by MetaCyc_GH4T_4608_MONOMER or MetaCyc_GH4T_4623_MONOMER or MetaCyc_GH4T_2174_MONOMER or MetaCyc_GH4T_3757_MONOMER.
- H2O + 1D-myo-inositol 6-phosphate(2-) <=> myo-inositol + phosphate in the intracellular. MNXR58022_i (EC 3.1.3.25), no gene assigned.
- myo-inositol + phosphate <=> 1D-myo-inositol (5)-monophosphate + H2O in the intracellular. MNXR62244_i (EC 3.1.3.25), no gene assigned.
- H2O + 1D-myo-inositol (2) monophosphate <=> myo-inositol + phosphate in the intracellular. MNXR63326_i, no gene assigned.
- myo-inositol + D-galactosylononitol <=> 1D-4-O-methyl-myo-inositol + galactinol in the intracellular. MNXR63492_i (EC 2.4.1.-), encoded by MetaCyc_GH4T_4768_MONOMER or MetaCyc_GH4T_3152_MONOMER.
- DNA + NAD(+) + (deoxynucleotides)(m) <=> AMP + beta-nicotinamide D-ribonucleotide + (deoxynucleotides)(m) in the intracellular. MNXR61938_i (EC 6.5.1.2), encoded by MetaCyc_GH4T_5951_MONOMER or MetaCyc_GH4T_2984_MONOMER.
- diphosphate(3-) + AMP + deoxyribonucleotide <=> deoxyribonucleotide + ATP + (deoxynucleotides)(m) in the intracellular. MNXR61937_i (EC 6.5.1.1), encoded by MetaCyc_GH4T_5951_MONOMER or MetaCyc_GH4T_5985_MONOMER or MetaCyc_GH4T_692_MONOMER or MetaCyc_GH4T_1249_MONOMER.
- H(+) + 2 a reduced [2Fe-2S] ferredoxin + NAD(+) <=> NADH(2-) + 2 an oxidized [2Fe-2S] ferredoxin in the intracellular. MNXR20352_i (EC 1.18.1.3), encoded by MetaCyc_GH4T_6155_MONOMER or MetaCyc_GH4T_4987_MONOMER or MetaCyc_GH4T_1443_MONOMER or MetaCyc_GH4T_2770_MONOMER.
- H(+) + a reduced 2[4Fe-4s] ferredoxin + NAD(+) <=> NADH(2-) + an oxidized 2[4Fe-4s] ferredoxin in the intracellular. MNXR22092_i (EC 1.18.1.3), encoded by MetaCyc_GH4T_6155_MONOMER or MetaCyc_GH4T_4987_MONOMER or MetaCyc_GH4T_1443_MONOMER or MetaCyc_GH4T_2770_MONOMER.
- H(+) + NADH(2-) + keto-D-fructose <=> D-mannitol + NAD(+) in the intracellular. MNXR20535_i (EC 1.1.1.67), encoded by MetaCyc_GH4T_3951_MONOMER.
- H(+) + NADH(2-) + D-ribulose <=> D-ribitol + NAD(+) in the intracellular. MNXR6913_i (EC 1.1.1.56), encoded by MetaCyc_GH4T_5923_MONOMER or MetaCyc_GH4T_4427_MONOMER.
- H(+) + NADH(2-) + 3-[(3aS,4S,5R,7aS)-5-hydroxy-7a-methyl-1-oxo-octahydro-1H-inden-4-yl]-3-oxopropanoyl-CoA <=> NAD(+) + 3-[(3aS,4S,5R,7aS)-5-hydroxy-7a-methyl-1-oxo-octahydro-1H-inden-4-yl]-3-hydroxypropanoyl-CoA in the intracellular. MNXR22345_i (EC 1.1.1.35), no gene assigned.
- H2O + (2E)-3-[(3aS,4S,5R,7aS)-5-hydroxy-7a-methyl-1-oxo-octahydro-1H-inden-4-yl]prop-2-enoyl-CoA <=> 3-[(3aS,4S,5R,7aS)-5-hydroxy-7a-methyl-1-oxo-octahydro-1H-inden-4-yl]-3-hydroxypropanoyl-CoA in the intracellular. MNXR22344_i (EC 4.2.1.-), no gene assigned.
- H2O + NAD(+) + precorrin-3B <=> H(+) + NADH(2-) + precorrin-3A(7-) + dioxygen in the intracellular. MNXR37261_i (EC 1.14.13.83), encoded by MetaCyc_GH4T_6166_MONOMER.
- H(+) + NADH(2-) + propanoyl-CoA <=> CoA + NAD(+) + propanal in the intracellular. MNXR62675_i (EC 1.2.1.-), no gene assigned.
- H(+) + precorrin-3A(7-) + S-adenosyl-L-homocysteine <=> S-adenosyl-L-methionine + precorrin-2(7-) in the intracellular. MNXR4115_i (EC 2.1.1.130), encoded by MetaCyc_GH4T_6164_MONOMER.
- H(+) + 2 S-adenosyl-L-homocysteine + precorrin-2(7-) <=> 2 S-adenosyl-L-methionine + uroporphyrinogen III(8-) in the intracellular. MNXR5286_i (EC 2.1.1.107), encoded by MetaCyc_GH4T_2586_MONOMER.
- H(+) + S-adenosyl-L-homocysteine + a phospholipid cyclopropane fatty acid <=> a phospholipid olefinic fatty acid + S-adenosyl-L-methionine in the intracellular. S-Adenosyl-L-methionine:unsaturated-phospholipid methyltransferase (cyclizing) (EC 2.1.1.79), encoded by MetaCyc_GH4T_981_MONOMER or MetaCyc_GH4T_1865_MONOMER.
- H(+) + S-adenosyl-L-homocysteine + N1-methylguanine9 in tRNA <=> guanine9 in tRNA + S-adenosyl-L-methionine in the intracellular. MNXR57541_i (EC 2.1.1.221), encoded by MetaCyc_GH4T_4242_MONOMER.
- H(+) + S-adenosyl-L-homocysteine + N1-methylguanine37 in tRNA <=> guanine37 in tRNA + S-adenosyl-L-methionine in the intracellular. MNXR57540_i (EC 2.1.1.228), encoded by MetaCyc_GH4T_4242_MONOMER.
- H(+) + S-adenosyl-L-homocysteine + ubiquinol-9 <=> S-adenosyl-L-methionine + 3-demethylubiquinol-9 in the intracellular. MNXR35271_i (EC 2.1.1.64), encoded by MetaCyc_GH4T_1615_MONOMER or MetaCyc_GH4T_3450_MONOMER or MetaCyc_GH4T_4026_MONOMER.
- H(+) + ubiquinol-7 + S-adenosyl-L-homocysteine <=> S-adenosyl-L-methionine + 3-demethylubiquinol-7 in the intracellular. MNXR23718_i (EC 2.1.1.64), encoded by MetaCyc_GH4T_1615_MONOMER or MetaCyc_GH4T_3450_MONOMER or MetaCyc_GH4T_4026_MONOMER.
- H(+) + S-adenosyl-L-homocysteine + ubiquinol-8 <=> S-adenosyl-L-methionine + 3-demethylubiquinol-8 in the intracellular. MNXR1632_i (EC 2.1.1.64), encoded by MetaCyc_GH4T_2712_MONOMER or MetaCyc_GH4T_2967_MONOMER.
- H(+) + S-adenosyl-L-homocysteine + ubiquinol-6 <=> S-adenosyl-L-methionine + 3-demethylubiquinol-6 in the intracellular. MNXR13760_i (EC 2.1.1.64), encoded by MetaCyc_GH4T_1615_MONOMER or MetaCyc_GH4T_3450_MONOMER or MetaCyc_GH4T_4026_MONOMER.
- H(+) + S-adenosyl-L-homocysteine + ubiquinol-10 <=> S-adenosyl-L-methionine + 3-demethylubiquinol-10 in the intracellular. MNXR23725_i (EC 2.1.1.64), no gene assigned.
- S-adenosyl-L-homocysteine + a methylated methyl acceptor <=> S-adenosyl-L-methionine + a demethylated methyl acceptor in the intracellular. MNXR49698_i (EC 2.1.1.-), no gene assigned.
- H(+) + S-adenosyl-L-homocysteine + menaquinol-8 <=> S-adenosyl-L-methionine + 2-demethylmenaquinol-8 in the intracellular. MNXR710_i (EC 2.1.1.163), encoded by MetaCyc_GH4T_392_MONOMER or MetaCyc_GH4T_1814_MONOMER or MetaCyc_GH4T_2485_MONOMER or MetaCyc_GH4T_2774_MONOMER.
- S-adenosyl-L-homocysteine + N7-methylguanine46 in tRNA <=> guanine46 in tRNA + S-adenosyl-L-methionine in the intracellular. MNXR24845_i (EC 2.1.1.33), encoded by MetaCyc_GH4T_409_MONOMER.
- 2 H(+) + an epoxyqueuosine34 in tRNA + adenine + L-methionine zwitterion <=> a 7-aminomethyl-7-deazaguanosine34 in tRNA + S-adenosyl-L-methionine in the intracellular. MNXR24120_i (EC 2.4.99.17), encoded by MetaCyc_GH4T_2167_MONOMER.
- 7-ammoniomethyl-7-deazaguanine + a guanine34 in tRNA <=> a 7-aminomethyl-7-deazaguanosine34 in tRNA + guanine in the intracellular. MNXR63854_i (EC 2.4.2.29), encoded by MetaCyc_GH4T_2168_MONOMER.
- H(+) + queuine + a guanine34 in tRNA <=> guanine + queuosine at position 34 of a tRNA in the intracellular. MNXR62085_i (EC 2.4.2.29), encoded by MetaCyc_GH4T_2168_MONOMER.
- an epoxyqueuosine34 in tRNA <=> queuosine at position 34 of a tRNA in the intracellular. MNXR49556_i, no gene assigned.
- 2 H(+) + precorrin-4(8-) + S-adenosyl-L-homocysteine <=> S-adenosyl-L-methionine + precorrin-3B in the intracellular. MNXR36765_i (EC 2.1.1.131), encoded by MetaCyc_GH4T_6163_MONOMER or MetaCyc_GH4T_2588_MONOMER.
- H(+) + S-adenosyl-L-homocysteine + acetate + precorrin-6A <=> precorrin-5(8-) + S-adenosyl-L-methionine + H2O in the intracellular. MNXR32316_i (EC 2.1.1.152), encoded by MetaCyc_GH4T_6167_MONOMER.
- H2O + uroporphyrinogen III(8-) <=> hydroxymethylbilane in the intracellular. MNXR32575_i (EC 4.2.1.75), encoded by MetaCyc_GH4T_4188_MONOMER.
- 4 H(+) + H2O + 4 porphobilinogen(1-) <=> 4 H(+) + 4 NH4(+) + hydroxymethylbilane in the intracellular. MNXR37222_i (EC 2.5.1.61), encoded by MetaCyc_GH4T_4187_MONOMER.
- pyrazinecarboxamide + H2O <=> pyrazine-2-carboxylate + NH4(+) in the intracellular. MNXR57681_i (EC 3.5.1.-, 3.5.1.19), encoded by MetaCyc_GH4T_2970_MONOMER.
- H(+) + NH4(+) <=> NH4(+) in the intracellular. MNXR24226_i, no gene assigned.
- alpha-aminobutyric acid + H2O <=> 2-oxobutanoate + NH4(+) + 2 H(+) in the intracellular. RXN-14033, encoded by MetaCyc_GH4T_4442_MONOMER.
- H(+) + urea + L-canaline <=> L-canavanine + H2O in the intracellular. MNXR22554_i (EC 3.5.3.1), encoded by MetaCyc_GH4T_4131_MONOMER.
- L-canavanine + fumarate(2-) <=> canavaninosuccinate in the intracellular. MNXR22505_i (EC 4.3.2.1), encoded by MetaCyc_GH4T_4065_MONOMER.
- H(+) + canavaninosuccinate + diphosphate(3-) + AMP <=> O-ureidohomoserine + ATP + L-aspartate(1-) in the intracellular. MNXR20784_i (EC 6.3.4.5), encoded by MetaCyc_GH4T_2707_MONOMER or MetaCyc_GH4T_4206_MONOMER.
- 5'-chloro-5'-deoxyadenosine + phosphate <=> 5-chloro-5-deoxyribose 1-phosphate + adenine in the intracellular. MNXR21667_i (EC 2.4.2.1), encoded by MetaCyc_GH4T_237_MONOMER.
- 5'-deoxy-5'-fluoroadenosine + phosphate <=> 5-fluoro-5-deoxy-D-ribose-1-phosphate + adenine in the intracellular. MNXR21687_i (EC 2.4.2.1), encoded by MetaCyc_GH4T_237_MONOMER.
- uracil + an AP(apurinic or apyrimidinic) site created by glycosylic bond cleavage <=> a DNA with uracil in the intracellular. MNXR24137_i (EC 3.2.2.27), encoded by MetaCyc_GH4T_2539_MONOMER or MetaCyc_GH4T_3485_MONOMER.
- ditrans,octacis-undecaprenyl phosphate + UDP-N-acetylmuramoyl-L-alanyl-γ-D-glutamyl-L-lysyl-D-alanine <=> N-acetylmuramoyl-L-alanyl-γ-D-glutamyl-L-lysyl- D-alanyl-diphosphoundecaprenol + UMP(2-) in the intracellular. MNXR37391_i (EC 2.7.8.13), encoded by MetaCyc_GH4T_3000_MONOMER.